Path2Models BMID000000142033: Pyruvate metabolism
Organism: Lactobacillus delbrueckii subsp. bulgaricus (strain ATCC 11842 / DSM 20081)
20 reactions and 17 genes.
The model assigns no subsystems; reactions are grouped by the KEGG pathway of their KEGG reaction, so a group may be only a fragment of its pathway. Arrows are two-way because the pipeline did not curate directions.

1. (S)-Lactate:NAD+ oxidoreductase (MNXR3215_i), EC 1.1.1.27
   H(+) + NADH(2-) + pyruvate <=> (S)-lactate + NAD(+)  (intracellular)
   Genes: Ldb0120

2. (S)-Lactate:ferricytochrome-c 2-oxidoreductase (MNXR3190_i), EC 1.1.2.3
   2 H(+) + pyruvate + 2 ferrocytochrome c <=> (S)-lactate + 2 ferricytochrome c  (intracellular)
   Genes: Ldb0120

3. (S)-Lactate:oxaloacetate oxidoreductase (MNXR6946_i), EC 1.1.99.7
   pyruvate + (S)-malate <=> (S)-lactate + oxaloacetate  (intracellular)
   Genes: Ldb0120

4. phosphate:oxaloacetate carboxy-lyase (adding phosphate;phosphoenolpyruvate-forming) (MNXR4381_i), EC 4.1.1.31
   H(+) + oxaloacetate + phosphate <=> CO(2) + H2O + phosphoenolpyruvate  (intracellular)
   Genes: Ldb0501

5. Pyruvate:oxygen 2-oxidoreductase (phosphorylating) (MNXR4372_i), EC 1.2.3.3
   H(+) + pyruvate + dioxygen + phosphate <=> CO(2) + hydrogen peroxide + acetyl phosphate(2-)  (intracellular)
   Genes: Ldb2213

6. acetyl-CoA:phosphate acetyltransferase (MNXR4502_i), EC 2.3.1.8
   CoA + acetyl phosphate(2-) <=> acetyl-CoA(4-) + phosphate  (intracellular)
   Genes: Ldb0643

7. Acetyl-CoA:acetyl-CoA C-acetyltransferase (MNXR341_i), EC 2.3.1.16, 2.3.1.9
   CoA + acetoacetyl-CoA(4-) <=> 2 acetyl-CoA(4-)  (intracellular)
   Genes: Ldb0879

8. Acetyl-CoA:carbon-dioxide ligase (ADP-forming) (MNXR358_i), EC 6.4.1.2
   H(+) + malonyl-CoA(5-) + ADP + phosphate <=> acetyl-CoA(4-) + ATP + bicarbonate  (intracellular)
   Genes: Ldb0905 or Ldb0907 or Ldb0908 or Ldb0909

9. ATP:acetate phosphotransferase (MNXR390_i), EC 2.7.2.1, 2.7.2.15
   acetyl phosphate(2-) + ADP <=> acetate + ATP  (intracellular)
   Genes: Ldb0686

10. Acetyl phosphate phosphohydrolase (MNXR461_i), EC 3.6.1.7
   H2O + acetyl phosphate(2-) <=> H(+) + acetate + phosphate  (intracellular)
   Genes: Ldb1490

11. diphosphate:acetate phosphotransferase (MNXR8294_i), EC 2.7.2.12
   acetyl phosphate(2-) + phosphate <=> diphosphate(3-) + acetate  (intracellular)
   Genes: Ldb0686

12. ATP:oxaloacetate carboxy-lyase (transphosphorylating;phosphoenolpyruvate-forming) (MNXR4383_i), EC 4.1.1.49
   CO(2) + ADP + phosphoenolpyruvate <=> ATP + oxaloacetate  (intracellular)
   Genes: Ldb0501

13. GTP:oxaloacetate carboxy-lyase (adding GTP;phosphoenolpyruvate-forming) (MNXR55831_i), EC 4.1.1.32
   H(+) + oxaloacetate + GTP <=> CO(2) + GDP(2-) + phosphoenolpyruvate  (intracellular)
   Genes: Ldb0501

14. ITP:oxaloacetate carboxy-lyase (adding ITP; phosphoenolpyruvate-forming) (MNXR57656_i), EC 4.1.1.32, 4.1.1.49
   H(+) + CO(2) + phosphoenolpyruvate + IDP <=> ITP(3-) + oxaloacetate  (intracellular)
   Genes: Ldb0501

15. ATP:pyruvate 2-O-phosphotransferase (MNXR4545_i), EC 2.7.1.40
   pyruvate + ATP <=> H(+) + ADP + phosphoenolpyruvate  (intracellular)
   Genes: Ldb0839

16. NTP:pyruvate O2-phosphotransferase (MNXR15015_i), EC 2.7.1.40
   pyruvate + ribonucleoside triphosphate <=> ribonucleoside diphosphate + phosphoenolpyruvate  (intracellular)
   Genes: Ldb0839

17. ATP:pyruvate,water phosphotransferase (MNXR4414_i), EC 2.7.9.2
   H2O + pyruvate + ATP <=> 2 H(+) + AMP + phosphoenolpyruvate + phosphate  (intracellular)
   Genes: Ldb0839

18. (R)-Lactate:NAD+ oxidoreductase (MNXR3212_i), EC 1.1.1.28
   H(+) + NADH(2-) + pyruvate <=> (R)-lactate + NAD(+)  (intracellular)
   Genes: Ldb0101 or Ldb1010 or Ldb2021

19. Succinate:ubiquinone oxidoreductase (MNXR35686_i), EC 1.3.5.1
   succinate(2-) + Ubiquinone <=> Ubiquinol + fumarate(2-)  (intracellular)
   Genes: Ldb0795

20. (S)-malate hydro-lyase (fumarate-forming) (MNXR2338_i), EC 4.2.1.2
   H2O + fumarate(2-) <=> (S)-malate  (intracellular)
   Genes: Ldb2086

Genes: Ldb0120, Ldb0839, Ldb2086, Ldb0879, Ldb0643, Ldb0686, Ldb0501, Ldb0101, Ldb1010, Ldb2021, Ldb2213, Ldb0905, Ldb0907, Ldb0908, Ldb0909, Ldb1490, Ldb0795